Purine metabolism in Ureaplasma urealyticum serovar 10 (strain ATCC 33699 / Western)
Subsystem of Path2Models BMID000000141713, a genome-scale metabolic model of Ureaplasma urealyticum serovar 10 (strain ATCC 33699 / Western). It holds 35 reactions and 24 genes.
The model assigns no subsystems; reactions are grouped by the KEGG pathway of their KEGG reaction, so a group may be only a fragment of its pathway. Arrows are two-way because the pipeline did not curate directions.

reaction | equation | compartment | EC | gene rule | PMID
MNXR4545_i: ATP:pyruvate 2-O-phosphotransferase | pyruvate + ATP <=> H(+) + ADP + phosphoenolpyruvate | intracellular | 2.7.1.40 | UUR10_0177 | -
MNXR59149_i: GTP:pyruvate 2-O-phosphotransferase | H(+) + pyruvate + GTP <=> H(+) + GDP(2-) + phosphoenolpyruvate | intracellular | 2.7.1.40 | UUR10_0177 | -
MNXR55568_i: ATP:GMP phosphotransferase | H(+) + GMP(3-) + ATP <=> GDP(2-) + ADP | intracellular | 2.7.4.8 | UUR10_0207 | -
MNXR55757_i: ATP:GDP phosphotransferase | H(+) + GTP + ADP <=> ATP + GDP(2-) | intracellular | 2.7.4.6, 2.7.4.8 | UUR10_0177 | -
MNXR59293_i: dGTP:pyruvate 2-O-phosphotransferase | pyruvate + dGTP(3-) <=> H(+) + dGDP + phosphoenolpyruvate | intracellular | 2.7.1.40 | UUR10_0177 | -
MNXR55214_i: ATP:dGMP phosphotransferase | dGDP + ADP <=> ATP + dGMP(2-) | intracellular | 2.7.4.12, 2.7.4.8 | UUR10_0207 | -
MNXR55762_i: ATP:dGDP phosphotransferase | H(+) + ATP + dGDP <=> dGTP(3-) + ADP | intracellular | 2.7.4.6 | UUR10_0177 | -
MNXR14583_i: Deoxyguanosine 5'-triphosphate:DNA deoxynucleotidyltransferase (DNA-directed) | diphosphate(3-) + DNA <=> dGTP(3-) + DNA | intracellular | 2.7.7.7 | UUR10_0019 or UUR10_0085 or UUR10_0099 or UUR10_0335 or UUR10_0420 or UUR10_0459 or UUR10_0460 | -
MNXR14582_i: Deoxyadenosine 5'-triphosphate:DNA deoxynucleotidyltransferase (DNA-directed) | diphosphate(3-) + DNA <=> dATP + DNA | intracellular | 2.7.7.7 | UUR10_0019 or UUR10_0085 or UUR10_0099 or UUR10_0335 or UUR10_0420 or UUR10_0459 or UUR10_0460 | -
MNXR59224_i: dATP:pyruvate 2-O-phosphotransferase | pyruvate + dATP <=> H(+) + dADP + phosphoenolpyruvate | intracellular | 2.7.1.40 | UUR10_0177 | -
MNXR55198_i: ATP:dAMP phosphotransferase | dADP + ADP <=> ATP + dAMP | intracellular | 2.7.4.11, 2.7.4.3 | UUR10_0246 | -
MNXR55765_i: ATP:dADP phosphotransferase | ATP + dADP <=> dATP + ADP | intracellular | 2.7.4.6 | UUR10_0177 | -
MNXR55861_i: ATP:D-ribose-5-phosphate diphosphotransferase | H(+) + AMP + 5-phosphoribosyl diphosphate <=> ATP + D-ribose 5-phosphate | intracellular | 2.7.6.1 | UUR10_0183 | -
MNXR56494_i: 5'-Inosinate phosphoribohydrolase | hypoxanthine + D-ribose 5-phosphate <=> IMP(2-) + H2O | intracellular | 3.2.2.12 | UUR10_0112 | -
MNXR55640_i: IMP:diphosphate phospho-D-ribosyltransferase | hypoxanthine + 5-phosphoribosyl diphosphate <=> diphosphate(3-) + IMP(2-) | intracellular | 2.4.2.8 | UUR10_0112 | -
MNXR59150_i: ATP:polynucleotide adenylyltransferase | ATP + A 3'-phosphopolynucleotide <=> diphosphate(3-) + A 3'-phosphopolynucleotide | intracellular | 2.7.7.19, 2.7.7.48, 2.7.7.6 | UUR10_0178 or UUR10_0179 or UUR10_0252 or UUR10_0702 | -
MNXR59156_i: GTP:RNA guanylyltransferase (DNA-directed) | A 3'-phosphopolynucleotide + GTP <=> diphosphate(3-) + A 3'-phosphopolynucleotide | intracellular | 2.7.7.48, 2.7.7.6 | UUR10_0178 or UUR10_0179 or UUR10_0252 or UUR10_0702 | -
MNXR54984_i: AMP:diphosphate phospho-D-ribosyltransferase | adenine + 5-phosphoribosyl diphosphate <=> diphosphate(3-) + AMP | intracellular | 2.4.2.7, 2.4.2.8 | UUR10_0545 or UUR10_0558 | -
MNXR56050_i: XMP:pyrophosphate phosphoribosyltransferase | 9H-xanthine + 5-phosphoribosyl diphosphate <=> diphosphate(3-) + 5'-xanthylate(2-) | intracellular | 2.4.2.22, 2.4.2.8 | UUR10_0112 | -
MNXR55611_i: GMP:diphosphate 5-phospho-alpha-D-ribosyltransferase | guanine + 5-phosphoribosyl diphosphate <=> diphosphate(3-) + GMP(3-) | intracellular | 2.4.2.22, 2.4.2.7, 2.4.2.8 | UUR10_0112 or UUR10_0545 or UUR10_0558 | -
MNXR54985_i: 1-(5'-Phosphoribosyl)-5-amino-4-imidazolecarboxamide:pyrophosphate phosphoribosyltransferase | 5-phosphoribosyl diphosphate + 5-amino-4-imidazolecarboxyamide <=> diphosphate(3-) + 5-amino-1-(5-phospho-D-ribosyl)imidazole-4-carboxamide(2-) | intracellular | 2.4.2.7 | UUR10_0545 or UUR10_0558 | -
MNXR588_i: 10-Formyltetrahydrofolate:5'-phosphoribosyl-5-amino-4-imidazolecarboxamide formyltransferase | 10-formyltetrahydrofolate(2-) + 5-amino-1-(5-phospho-D-ribosyl)imidazole-4-carboxamide(2-) <=> 5-formamido-1-(5-phospho-D-ribosyl)imidazole-4-carboxamide(2-) + (6S)-5,6,7,8-tetrahydrofolate | intracellular | 2.1.2.3 | UUR10_0215 | -
MNXR2551_i: 10-Formyltetrahydrofolate:5'-phosphoribosylglycinamide formyltransferase | H(+) + N(2)-formyl-N(1)-(5-phospho-D-ribosyl)glycinamide(2-) + (6S)-5,6,7,8-tetrahydrofolate <=> 10-formyltetrahydrofolate(2-) + N(1)-(5-phospho-D-ribosyl)glycinamide(1-) | intracellular | 2.1.2.2 | UUR10_0215 | -
MNXR479_i: ATP:AMP phosphotransferase | AMP + ATP <=> 2 ADP | intracellular | 2.7.4.3 | UUR10_0246 | -
MNXR4527_i: Deoxyinosine:orthophosphate ribosyltransferase | hypoxanthine + 2-deoxy-alpha-D-ribose 1-phosphate(2-) <=> phosphate + 2'-deoxyinosine | intracellular | 2.4.2.1, 2.4.2.4 | UUR10_0279 | -
MNXR4522_i: Adenosine:phosphate alpha-D-ribosyltransferase | adenosine + phosphate <=> adenine + alpha-D-ribose 1-phosphate(2-) | intracellular | 2.4.2.1, 2.4.2.28 | UUR10_0279 | -
MNXR4523_i: Deoxyadenosine:orthophosphate ribosyltransferase | adenine + 2-deoxy-alpha-D-ribose 1-phosphate(2-) <=> 2'-deoxyadenosine + phosphate | intracellular | 2.4.2.1, 2.4.2.4 | UUR10_0279 | -
MNXR56080_i: Adenosine ribohydrolase | H2O + adenosine <=> adenine + beta-D-ribose | intracellular | 3.2.2.1, 3.2.2.7, 3.2.2.8 | UUR10_0279 | -
MNXR4528_i: Xanthosine:orthophosphate ribosyltransferase | 9H-xanthine + alpha-D-ribose 1-phosphate(2-) <=> xanthosine + phosphate | intracellular | 2.4.2.-, 2.4.2.1 | UUR10_0279 | -
MNXR4526_i: inosine:phosphate alpha-D-ribosyltransferase | hypoxanthine + alpha-D-ribose 1-phosphate(2-) <=> inosine + phosphate | intracellular | 2.4.2.1, 2.4.2.15, 2.4.2.44 | UUR10_0279 | -
MNXR4524_i: guanosine:phosphate alpha-D-ribosyltransferase | guanine + alpha-D-ribose 1-phosphate(2-) <=> guanosine + phosphate | intracellular | 2.4.2.1, 2.4.2.15 | UUR10_0279 | -
MNXR4525_i: Deoxyguanosine:orthophosphate ribosyltransferase | guanine + 2-deoxy-alpha-D-ribose 1-phosphate(2-) <=> 2'-deoxyguanosine + phosphate | intracellular | 2.4.2.1, 2.4.2.4 | UUR10_0279 | -
MNXR5297_i: Urea amidohydrolase | 2 H(+) + urea + H2O <=> CO(2) + 2 NH4(+) | intracellular | 3.5.1.5 | UUR10_0477 or UUR10_0478 or UUR10_0479 | -
MNXR55610_i: ATP:GTP 3'-diphosphotransferase | H(+) + AMP + guanosine 3'-diphosphate 5'-triphosphate <=> ATP + GTP | intracellular | 2.7.6.5 | UUR10_0281 | -
MNXR883_i: ATP:ADP phosphatransferase | ATP + ADP <=> ATP + ADP | intracellular | 2.4.2.12, 2.7.4.6, 3.6.4.10 | UUR10_0177 | -

Genes: UUR10_0177, UUR10_0183, UUR10_0178, UUR10_0179, UUR10_0252, UUR10_0702, UUR10_0019, UUR10_0085, UUR10_0099, UUR10_0335, UUR10_0420, UUR10_0459, UUR10_0460, UUR10_0246, UUR10_0545, UUR10_0558, UUR10_0279, UUR10_0112, UUR10_0207, UUR10_0477, UUR10_0478, UUR10_0479, UUR10_0281, UUR10_0215